pentose phosphate pathway (non-oxidative branch) in an organism or community that the file does not name
Subsystem of Generated by homology with MetaCyc database (JunGeng/Microbiota-D3), a genome-scale metabolic model of an organism or community that the file does not name. It holds 4 reactions and 8 genes.

1. transketolase;D-fructose 6-phosphate:D-glyceraldehyde-3-phosphate glycolaldehydetransferase (2TRANSKETO-RXN), EC 2.2.1.1
   D-erythrose 4-phosphate + D-xylulose 5-phosphate <-> beta-D-fructofuranose 6-phosphate + D-glyceraldehyde 3-phosphate  (system)
   Genes: WP_003498754.1 or WP_003503291.1 or WP_003504762.1 or WP_003504771.1 or WP_003504937.1

2. transketolase;sedoheptulose-7-phosphate:D-glyceraldehyde-3-phosphate glycoaldehyde transferase (1TRANSKETO-RXN), EC 2.2.1.1
   Sedoheptulose7-phosphate + D-glyceraldehyde 3-phosphate <-> ribose-5-phosphate + D-xylulose 5-phosphate  (system)
   Genes: WP_003498754.1 or WP_003503291.1 or WP_003504762.1 or WP_003504771.1 or WP_003504937.1

3. ribose-5-phosphate isomerase;ribose-5-phosphate isomerase A;ribose 5-phosphate isomerase (RIB5PISOM-RXN), EC 5.3.1.6
   ribose-5-phosphate <-> D-ribulose 5-phosphate  (system)
   Genes: WP_003500449.1

4. ribulose-phosphate 3-epimerase;ribulose phosphate 3-epimerase;pentose-5-phosphate 3-epimerase (RIBULP3EPIM-RXN), EC 5.1.3.1
   D-ribulose 5-phosphate <-> D-xylulose 5-phosphate  (system)
   Genes: WP_003501311.1 or WP_003504202.1

Genes: WP_003498754.1, WP_003503291.1, WP_003504762.1, WP_003504771.1, WP_003504937.1, WP_003501311.1, WP_003504202.1, WP_003500449.1